Nucleotide interconversion in Eggerthella sp. YY7918
Subsystem of AGORA 1.03 Eggerthella sp. YY7918, a genome-scale metabolic model of Eggerthella sp. YY7918. It holds 44 reactions and 19 genes.

1. Adenylate Kinase (ADK1), EC 2.7.4.3
   AMP + ATP <-> 2 ADP  (cytosol)
   Genes: 502558.6.peg.2302

2. Adentylate Kinase (GTP) (ADK3), EC 2.7.4.10, 2.7.4.4
   AMP + GTP <-> ADP + GDP  (cytosol)
   Genes: 502558.6.peg.2302

3. Adenylosuccinate Synthase (ADSS), EC 6.3.4.4
   L-aspartate(1-) + GTP + IMP -> N6-(1,2-Dicarboxyethyl)-AMP + GDP + 2 H+ + phosphate  (cytosol)
   Genes: 502558.6.peg.92

4. 3, 5-Bisphosphate Nucleotidase (BPNT), EC 3.1.3.7, 3.1.3.97
   H2O + adenosine 3,5-bismonophosphate(4-) -> AMP + phosphate  (cytosol)

5. Cytidylate Kinase (CMP) (CYTK1), EC 2.7.4.14, 2.7.4.25
   ATP + CMP <-> ADP + CDP  (cytosol)
   Genes: 502558.6.peg.1677

6. adenylate kinase (CTP) (ADK5)
   AMP + CTP <-> ADP + CDP  (cytosol)
   Genes: 502558.6.peg.2302

7. Nucleoside-Diphosphate Kinase (ATP:CDP) (NDPK3), EC 2.7.4.6
   ATP + CDP <-> ADP + CTP  (cytosol)
   Genes: 502558.6.peg.1136

8. ribonucleoside-triphosphate reductase (CTP) (RNTR3), EC 1.17.4.2
   CTP + Reduced thioredoxin -> dCTP + H2O + Oxidized thioredoxin  (cytosol)
   Genes: 502558.6.peg.2495 or 502558.6.peg.408 or 502558.6.peg.2585

9. adenylate kinase (dCTP) (ADK8)
   AMP + dCTP <-> ADP + dCDP  (cytosol)
   Genes: 502558.6.peg.2302

10. Cytidylate Kinase (dCMP) (CYTK2), EC 2.7.4.13, 2.7.4.14, 2.7.4.25
   ATP + dCMP <-> ADP + dCDP  (cytosol)
   Genes: 502558.6.peg.1677

11. Nucleoside-Diphosphate Kinase (ATP:dCDP) (NDPK7), EC 2.7.4.6
   ATP + dCDP <-> ADP + dCTP  (cytosol)
   Genes: 502558.6.peg.1136

12. Deoxyguanylate Kinase (dGMP:ATP) (DGK1), EC 2.7.4.12, 2.7.4.13, 2.7.4.8
   ATP + dGMP <-> ADP + dGDP  (cytosol)
   Genes: 502558.6.peg.1365

13. adenylate kinase (dGTP) (ADK9)
   AMP + dGTP <-> ADP + dGDP  (cytosol)
   Genes: 502558.6.peg.2302

14. Nucleoside-Diphosphate Kinase (ATP:dGDP) (NDPK5), EC 2.7.4.6
   ATP + dGDP <-> ADP + dGTP  (cytosol)
   Genes: 502558.6.peg.1136

15. Nucleoside triphosphate tripolyhydrolase (NTPTP1), EC 3.1.5.1
   dGTP + H2O -> Deoxyguanosine + triphosphate(5-)  (cytosol)
   Genes: 502558.6.peg.1236 or 502558.6.peg.1605

16. adenylate kinase (Inorganic triphosphate) (ADK2), EC 2.7.4.3
   AMP + triphosphate(5-) <-> ADP + Diphosphate  (cytosol)
   Genes: 502558.6.peg.2302

17. Deoxyuridine Phosphorylase (DURIPP), EC 2.4.2.1, 2.4.2.2, 2.4.2.3
   Deoxyuridine + phosphate <-> 2-Deoxy-D-ribose 1-phosphate + uracil  (cytosol)
   Genes: 502558.6.peg.1759

18. IMP Dehydrogenase (IMPD), EC 1.1.1.205
   H2O + IMP + NAD+ -> H+ + NADH + Xanthosine 5-phosphate  (cytosol)
   Genes: 502558.6.peg.2203

19. GMP Synthase (GMPS2), EC 6.3.5.2
   ATP + L-glutamine + H2O + Xanthosine 5-phosphate -> AMP + L-glutamate(1-) + GMP + 2 H+ + Diphosphate  (cytosol)
   Genes: 502558.6.peg.1414 or 502558.6.peg.2357

20. Guanylate Kinase (GMP:ATP) (GK1), EC 2.7.4.8
   ATP + GMP <-> ADP + GDP  (cytosol)
   Genes: 502558.6.peg.1365

21. guanylate kinase (GMPdATP) (GK2), EC 2.7.4.8
   dATP + GMP <-> dADP + GDP  (cytosol)
   Genes: 502558.6.peg.1365

22. adenylate kinase (dATP) (ADK7)
   AMP + dATP <-> ADP + dADP  (cytosol)
   Genes: 502558.6.peg.2302

23. Nucleoside-Diphosphate Kinase (ATP:dADP) (NDPK8), EC 2.7.4.6
   ATP + dADP <-> ADP + dATP  (cytosol)
   Genes: 502558.6.peg.1136

24. ATP:AMP Phosphotransferase Ec:2.7.4.11 (r0345)
   ATP + dAMP(2-) <-> ADP + dADP  (cytosol)
   Genes: 502558.6.peg.2302

25. Nucleoside-Diphosphate Kinase (ATP:GDP) (NDPK1), EC 2.7.4.6
   ATP + GDP <-> ADP + GTP  (cytosol)
   Genes: 502558.6.peg.1136

26. Nucleoside-Diphosphate Kinase (ATP:UDP) (NDPK2), EC 2.7.4.6
   ATP + UDP <-> ADP + UTP  (cytosol)
   Genes: 502558.6.peg.1136

27. CTP Synthase (NH3) (CTPS1), EC 6.3.4.2
   ATP + Ammonium + UTP -> ADP + CTP + 2 H+ + phosphate  (cytosol)
   Genes: 502558.6.peg.1908

28. ribonucleoside-triphosphate reductase (UTP) (RNTR4), EC 1.17.4.2
   Reduced thioredoxin + UTP -> dUTP + H2O + Oxidized thioredoxin  (cytosol)
   Genes: 502558.6.peg.2495 or 502558.6.peg.408 or 502558.6.peg.2585

29. adenylate kinase (dUTP) (ADK11)
   AMP + dUTP <-> ADP + dUDP  (cytosol)
   Genes: 502558.6.peg.2302

30. Nucleoside-Diphosphate Kinase (ATP:dUDP) (NDPK6), EC 2.7.4.6
   ATP + dUDP <-> ADP + dUTP  (cytosol)
   Genes: 502558.6.peg.1136

31. ATP:dUMP Phosphotransferase (URIDK3)
   ATP + dUMP <-> ADP + dUDP  (cytosol)
   Genes: 502558.6.peg.617

32. Uridine triphosphate:AMP phosphotransferase (UTPATPT)
   AMP + UTP <-> ADP + UDP  (cytosol)
   Genes: 502558.6.peg.2302

33. Purine-Nucleoside Phosphorylase (Adenosine) (PUNP1), EC 2.4.2.1
   Adenosine + phosphate <-> Adenine + alpha-D-Ribose 1-phosphate  (cytosol)
   Genes: 502558.6.peg.1759

34. adenine deaminase (ADD), EC 3.5.4.2
   Adenine + H2O + H+ -> Hypoxanthine + Ammonium  (cytosol)
   Genes: 502558.6.peg.1464 or 502558.6.peg.1843

35. Purine-Nucleoside Phosphorylase (Xanthosine) (PUNP7), EC 2.4.2.-, 2.4.2.1
   phosphate + xanthosine <-> alpha-D-Ribose 1-phosphate + Xanthine  (cytosol)
   Genes: 502558.6.peg.1759

36. ribonucleoside-triphosphate reductase (ATP) (RNTR1), EC 1.17.4.2
   ATP + Reduced thioredoxin -> dATP + H2O + Oxidized thioredoxin  (cytosol)
   Genes: 502558.6.peg.2495 or 502558.6.peg.408 or 502558.6.peg.2585

37. ribonucleoside-triphosphate reductase (GTP) (RNTR2), EC 1.17.4.2
   GTP + Reduced thioredoxin -> dGTP + H2O + Oxidized thioredoxin  (cytosol)
   Genes: 502558.6.peg.2495 or 502558.6.peg.408 or 502558.6.peg.2585

38. thymidylate synthase  (Flavin-dependent, NAD) (TMDSf2)
   dUMP + FADH2 + 5,10-Methylenetetrahydrofolate -> dTMP + FAD + 5,6,7,8-Tetrahydrofolate  (cytosol)

39. DTMP Kinase (DTMPK), EC 2.7.4.12, 2.7.4.13, 2.7.4.9
   ATP + dTMP -> ADP + dTDP  (cytosol)
   Genes: 502558.6.peg.1022

40. adenylate kinase (dTTP) (ADK10)
   AMP + dTTP <-> ADP + dTDP  (cytosol)
   Genes: 502558.6.peg.2302

41. Nucleoside-Diphosphate Kinase (ATP:dTDP) (NDPK4), EC 2.7.4.6
   ATP + dTDP <-> ADP + dTTP  (cytosol)
   Genes: 502558.6.peg.1136

42. UMP Kinase (UMPK), EC 2.7.4.14, 2.7.4.22, 2.7.4.4
   ATP + UMP <-> ADP + UDP  (cytosol)
   Genes: 502558.6.peg.617

43. ITPcytidine 5-phosphotransferase (CYTDK3)
   Cytidine + ITP(3-) -> CMP + H+ + IDP(3-)  (cytosol)
   Genes: 502558.6.peg.1677

44. Nucleoside-Diphosphate Kinase (ATP:IDP) (NDPK9), EC 2.7.4.6
   ATP + IDP(3-) <-> ADP + ITP(3-)  (cytosol)
   Genes: 502558.6.peg.1136

Genes: 502558.6.peg.1464, 502558.6.peg.1843, 502558.6.peg.2302, 502558.6.peg.92, 502558.6.peg.1908, 502558.6.peg.1677, 502558.6.peg.1365, 502558.6.peg.1022, 502558.6.peg.1759, 502558.6.peg.1414, 502558.6.peg.2357, 502558.6.peg.2203, 502558.6.peg.1136, 502558.6.peg.1236, 502558.6.peg.1605, 502558.6.peg.2495, 502558.6.peg.408, 502558.6.peg.2585, 502558.6.peg.617